One subsystem of P2_B6 (Mvgnu/glyclact), a genome-scale metabolic model of an organism or community that the file does not name: 7 reactions and 1 gene.
The model file names no subsystems; reactions are grouped by the subsystem or pathway that their identifiers have in BiGG, VMH, KEGG or MetaCyc, so a group may be only a fragment of its pathway.

reaction | equation | compartment | EC | gene rule | PMID
Levulinate CoA ligase | 4 Oxopentanoate + ATP + Coenzyme A => 4 Oxopentanoyl CoA + AMP + Diphosphate | cytosol | - | - | -
4 Oxopentanoyl CoA 4 dehydrogenase (NAD) | 4 Oxopentanoyl CoA + H+ + Nicotinamide adenine dinucleotide - reduced => 4 Hydroxypentanoyl CoA + Nicotinamide adenine dinucleotide | cytosol | - | PPNIJLAK_01284 | -
4 Hydroxypentanoyl CoA kinase | 4 Hydroxypentanoyl CoA + ATP => 4 Phosphooxypentanoyl CoA + ADP + H+ | cytosol | - | - | -
4 (Phosphooxy pentanoyl CoA mutase | 4 Phosphooxypentanoyl CoA => 3 Pentenoyl CoA + Phosphate | cytosol | - | - | -
4 (Phosphooxy pentanoyl CoA mutase | 3 Pentenoyl CoA <=> 2 Pentenoyl CoA | cytosol | - | - | -
4 (Phosphooxy pentanoyl CoA mutase | 2 Pentenoyl CoA + H2O => 3-Hydroxypentoyl-CoA | cytosol | - | - | -
4 Oxopentanoyl CoA 4 dehydrogenase (NADP) | 4 Oxopentanoyl CoA + H+ + Nicotinamide adenine dinucleotide phosphate - reduced => 4 Hydroxypentanoyl CoA + Nicotinamide adenine dinucleotide phosphate | cytosol | - | PPNIJLAK_01284 | -

Subsystem: Alternate Carbon, Levulinate Metabolism